Cyanoamino acid metabolism - Brucella canis HSK A52141
KEGG pathway bsk00460
Organism: Brucella canis HSK A52141 (Prokaryotes > Bacteria > Alphaproteobacteria > Brucella)
Genes are placed on KEGG's reference pathway by orthology. The organism may not use every step.
Class: Metabolism > Metabolism of other amino acids

Reactions
- L-Asparagine => L-Aspartate. L-Asparagine + H2O <=> L-Aspartate + Ammonia (R00485, EC 3.5.1.1). Catalysed by L-asparaginase: BCA52141_I2070, BCA52141_I2072.
- Glycine <=> L-Serine. 5,10-Methylenetetrahydrofolate + Glycine + H2O <=> Tetrahydrofolate + L-Serine (R00945, EC 2.1.2.1). Catalysed by glycine hydroxymethyltransferase: BCA52141_I0510.
